tarmodel_candida (hongzhonglu/AlphaGEM), a genome-scale metabolic model of an organism or community that the file does not name: subsystems with one or two reactions
The model file names no subsystems; reactions are grouped by the subsystem or pathway that their identifiers have in BiGG, VMH, KEGG or MetaCyc, so a group may be only a fragment of its pathway.

Lysine metabolism
- L-glutamate + 2-oxoadipic acid ⇌ 2-oxoglutarate + L-2-aminoadipate in the cytosol. 2-aminoadipate transaminase (EC 2.6.1.39, 2.6.1.57, 2.6.1.7), encoded by A0A1D8PPA8 or A0A1D8PG20 or A0A1D8PRL8 or A0A1D8PTM0 or A0A1D8PGR0 or A0A1D8PGM8. PMID 10714900, 19342587.

Ubiquinone Biosynthesis
- H2O + 4-hydroxybenzoyl-CoA → 4-hydroxybenzoate + H+ + CoA in the mitochondrion. 4-hydroxybenzoate formation, no gene assigned. PMID 11583838.

Biotin metabolism
- L-alanine + H+ + pimeloyl-CoA → 8-amino-7-oxononanoate + CO2 + CoA in the cytosol. 8-amino-7-oxononanoate synthase, no gene assigned. PMID 16269718. model.S(601,77) curated (PR #222)
- H+ + ATP + biotin → diphosphate + biotinyl-5'-AMP in the cytosol. biotin-[acetyl-CoA-carboxylase] ligase (EC 6.3.4.-, 6.3.4.10, 6.3.4.11, 6.3.4.15, 6.3.4.9), encoded by A0A1D8PUA1. PMID 9688262.

Membrane Lipid Metabolism
- 2 acetyl-CoA ⇌ acetoacetyl-CoA + CoA in the cytosol. acetyl-CoA C-acetyltransferase (EC 2.3.1.9), encoded by A0A1D8PH52.
- bicarbonate + ATP + acetyl-CoA → H+ + phosphate + ADP + malonyl-CoA in the cytosol. acetyl-CoA carboxylase, reaction (EC 6.3.4.14), encoded by A0A1D8PUA1 and A0A1D8PRR7.

Fatty acid synthesis
- bicarbonate + ATP + acetyl-CoA → H+ + phosphate + ADP + malonyl-CoA in the mitochondrion. acetyl-Coa carboxylase (EC 6.3.4.14, 6.4.1.2), encoded by A0A1D8PRR7. PMID 14761959.

Other Amino Acid Metabolism
- H2O + NAD + 4-aminobutanal → gamma-aminobutyrate + 2 H+ + NADH in the mitochondrion. Aminobutyraldehyde dehydrogenase (EC 1.2.1.5), encoded by A0A1D8PSW6 or Q59T88 or Q5AEC3 or Q5AI07 or A0A1D8PGT5.
- L-alanine + glutathione → L-cysteinylglycine + L-gamma-glutamyl-L-alanine in the cytosol. g-glutamyltransferase (EC 2.3.2.2, 3.4.19.13), encoded by A0A1D8PLV5 or A0A1D8PC84.

Carnitine shuttle
- (R)-carnitine + acetyl-CoA → CoA + O-acetylcarnitine in the cytosol. carnitine O-acetyltransferase (EC 2.3.1.7), encoded by Q5AMQ5 or Q59MQ8 or Q59T80 or Q59MQ8. PMID 11329169.

ophiobolin F biosynthesis
- isopentenyl diphosphate + geranylgeranyl diphosphate → diphosphate + pentaprenyl diphosphate in the lp. cis-prenyltransferase step 02 (EC 2.5.1.87), encoded by A0A1D8PFD1 or A0A1D8PFD1 or Q5AJZ3. PMID 12702274.

Nucleotide Metabolism
- ammonium + ATP + UTP → 2 H+ + CTP + phosphate + ADP in the cytosol. CTP synthase (NH3) (EC 6.3.4.2), encoded by Q5AK79 or Q5AK79.
- H2O + dATP → H+ + phosphate + dADP in the cytosol. Endopolyphosphatase (EC 3.6.1.10) (Deoxyadenosine triphosphate phosphohydrolase) (dATP phosphohydrolase) (EC 3.6.1.-) (Exopolyphosphatase) (EC 3.6.1.11) (Phosphate metabolism protein 5), encoded by A0A1D8PQR0. added after new annotation (PR #142)

dehydro-D-arabinono-1,4-lactone biosynthesis
- oxygen + D-arabinono-1,4-lactone → hydrogen peroxide + H+ + dehydro-D-arabinono-1,4-lactone in the cytosol. D-arabinono-1,4-lactone oxidase (EC 1.1.3.37), encoded by O93852. PMID 10508108. model.S(601,283) curated (PR #222) | rxnDirection curated (PR #227)

Arabinose Metabolism
- D-arabinose + NAD → D-arabinono-1,4-lactone + H+ + NADH in the cytosol. D-arabinose 1-dehydrogenase (NAD) (EC 1.1.1.116), encoded by A0A1D8PL15. PMID 17097644.
- D-arabinose + NADP(+) → D-arabinono-1,4-lactone + H+ + NADPH in the cytosol. D-arabinose 1-dehydrogenase (NADP) (EC 1.1.1.117), encoded by A0A1D8PI24 or Q5ADT4 or Q5ADT3.

Methane metabolism
- formate + NAD → CO2 + NADH in the cytosol. formate dehydrogenase (EC 1.2.1.2), encoded by Q59QN6 or A0A1D8PNS1.

Glycosylphosphatidylinositol (GPI)-anchor biosynthesis
- H2O + 6-(N-acetyl-alpha-D-glucosaminyl)-1-phosphatidyl-1D-myo-inositol ⇌ 6-(alpha-D-glucosaminyl)-1-phosphatidyl-1D-myo-inositol + H+ + acetate in the er. GPI-anchor assembly, step 2 (EC 3.5.1.89), encoded by A0A1D8PEU2. PMID 10085243. alternative MetaNetX ID MNXR95258 (PR #220) | KEGG ID curated (PR #220)
- dolichyl D-mannosyl phosphate + G00149 ⇌ dolichyl phosphate + H+ + G00140 in the er. GPI mannosyltransferase 4 (EC 2.4.1.-) (GPI mannosyltransferase IV) (GPI-MT-IV), encoded by Q5A0L9. added after new annotation (PR #142)

Porphyrin and chlorophyll metabolism
- oxygen + heme o + NADH → H2O + heme a + NAD in the mitochondrion. heme O monooxygenase (EC 1.18.1.6), encoded by A0A1D8PPE8. PMID 11788607.
- Cytochrome c ⇌ Apocytochrome c + ferroheme b in the mitochondrion. Cytochrome c apocytochrome-c-lyase (EC 4.4.1.17, 4.4.1.-), encoded by A0A1D8PN32 or Q5AMR8. added after new annotation (PR #142) | MetaNetX ID curated (PR #220)

Cofactor and Prosthetic Group Metabolism
- TRX1 + hydrogen peroxide + H+ → 2 H2O + TRX1 disulphide in the cytosol. hydrogen peroxide reductase (thioredoxin) (EC 1.11.1.15), encoded by (Q9Y7F0 and Q5A1L9) or (Q9Y7F0 and A0A1D8PU69) or (P0CU34 and Q5A1L9) or (P0CU34 and A0A1D8PU69). PMID 15210711. MetaNetX ID curated (PR #220) | model.S(601,435) curated (PR #222)
- 4-amino-5-hydroxymethyl-2-methylpyrimidine + ATP → H+ + ADP + 4-amino-2-methyl-5-(phosphooxymethyl)pyrimidine in the cytosol. ATP:4-amino-5-hydroxymethyl-2-methylpyrimidine 5-phosphotransferase (EC 2.7.1.49), encoded by A0A1D8PH02.

C5-Branched dibasic acid metabolism
- itaconate + ATP + CoA ⇌ phosphate + ADP + itaconyl-CoA in the mitochondrion. itaconate-CoA ligase (ADP-forming) (EC 6.2.1.5), encoded by A0A1D8PTB5 and Q5A8X6. PMID 9874242.

Asparagine metabolism
- H2O + L-asparagine → ammonium + L-aspartate in the extracellular space. L-asparaginase (EC 3.5.1.1), encoded by A0A1D8PU58. PMID 3042786.

EICOSANOID METABOLISM
- H2O + leukotriene A4 ⇌ leukotriene B4 in the cytosol. leukotriene A4 hydrolase (EC 3.3.2.6), encoded by Q59NB8. PMID 11601994.

Arachidonic acid metabolism
- H2O + leukotriene A4 ⇌ leukotriene B4 in the nucleus. leukotriene A4 hydrolase (EC 3.3.2.6), encoded by Q59NB8. PMID 11601994.

Aminosugars metabolism
- alpha-D-glucosamine 6-phosphate + acetyl-CoA → H+ + CoA + N-acetyl-D-glucosamine 6-phosphate in the cytosol. N-acetylglucosamine-6-phosphate synthase (EC 2.3.1.4), encoded by Q5AHF9. PMID 9867860. alternative MetaNetX ID MNXR124394 (PR #220) | rxnDirection curated (PR #227)
- H2O + alpha-D-glucosamine 6-phosphate → ammonium + beta-D-Fructose 6-phosphate in the cytosol. D-glucosamine-6-phosphate aminohydrolase (ketol isomerizing) (EC 3.5.99.6), encoded by Q04802.

NAD/NADH phosphorylation and dephosphorylation
- ATP + NADH → H+ + ADP + NADPH in the cytosol. NADH kinase (EC 2.7.1.23, 2.7.1.86), encoded by A0A1D8PKE0. PMID 15978040.
- ATP + NADH → H+ + ADP + NADPH in the mitochondrion. NADH kinase mitochondrial (EC 2.7.1.23, 2.7.1.86), encoded by A0A1D8PKE0 or Q5ADP1. PMID 15978040.

Aromatic Compounds Degradation, Phenylacetyl CoA Catabolom
- keto-phenylpyruvate + H+ → phenylacetaldehyde + CO2 in the cytosol. phenylpyruvate decarboxylase (EC 4.1.1.43), encoded by P83779 or Q59MU3. PMID 12902239. MetaNetX ID curated (PR #220)

Aminoacyl-tRNA biosynthesis
- L-proline + tRNA(Pro) + ATP → Pro-tRNA(Pro) + diphosphate + AMP in the cytosol. prolyl-tRNA synthetase (EC 6.1.1.15), encoded by Q59R20. model.S(601,719) curated (PR #222)
- L-proline + tRNA(Pro) + ATP → Pro-tRNA(Pro) + diphosphate + AMP in the mitochondrion. L-proline:tRNA(Pro) ligase (AMP-forming) (EC 6.1.1.15), encoded by A0A1D8PRZ3. added after new annotation (PR #142)

Pyridoxine Metabolism
- 2 H2O + 0.5 oxygen + pyridoxal + ammonium → 2 hydrogen peroxide + pyridoxamine in the cytosol. pyridoxal oxidase (EC 1.4.3.5), encoded by A0A1D8PSU2.

Vitamin B6 metabolism
- oxygen + pyridoxine → hydrogen peroxide + pyridoxal in the cytosol. pyridoxine oxidase (EC 1.4.3.5), encoded by A0A1D8PSU2.
- pyridoxine + NADP(+) ⇌ pyridoxal + H+ + NADPH in the cytosol. Pyridoxine:NADP+ 4-oxidoreductase (EC 1.1.1.65), encoded by A0A1D8PTW9. added after new annotation (PR #142)

Carbon fixation pathways in prokaryotes
- fumarate + FMNH2 ⇌ H+ + succinate + FMN in the cytosol. fumarate reductase (FMN) (EC 1.3.1.6), encoded by Q59T35. PMID 22672422, 12393208. MetaNetX ID curated (PR #220) | alternative MetaNetX ID MNXR99636 (PR #220) | model.S(601,767) curated (PR #222)
- H+ + fumarate + NADH → succinate + NAD in the mitochondrion. succinate:NAD+ oxidoreductase (EC 1.3.1.6), encoded by Q59T35. added after new annotation (PR #142) | rxnDirection curated (PR #227)

itaconate biosynthesis II
- cis-aconitate ⇌ trans-aconitate in the mitochondrion. spontaneous cis-aconitate(3-) to trans-aconitate, no gene assigned. PMID 11329290.

Alternate Carbon
- cis-aconitate ⇌ trans-aconitate in the cytosol. spontaneous cis-aconitate(3-) to trans-aconitate, no gene assigned. PMID 11329290.
- S-adenosyl-L-methionine + trans-aconitate → S-adenosyl-L-homocysteine + (2E)-3-(methoxycarbonyl)pent-2-enedioic acid in the cytosol. trans-aconitate 3-methyltransferase (EC 2.1.1.145), encoded by A0A1D8PET9 or A0A1D8PDM3. PMID 15147181.

Xylose Metabolism
- D-xylose + H+ + NADPH → xylitol + NADP(+) in the cytosol. xylose reductase (EC 1.1.1.-, 1.1.1.21), encoded by A0A1D8PNK3.

--
- H2O + CO2 ⇌ bicarbonate + H+ in the nucleus. bicarbonate formation, no gene assigned.

Carbon fixation in photosynthetic organisms
- H2O + sedoheptulose 1,7-bisphosphate → phosphate + sedoheptulose 7-phosphate in the cytosol. sedoheptulose bisphosphatase (EC 3.1.3.37), encoded by A0A1D8PHZ2 or A0A1D8PHW0. PMID 21663798, 22672422. model.S(610,855) curated (PR #222)

SOB reactions
- butyrate [extracellular space] ⇌ butyrate [cytosol]. butyrate (n-C4:0) transport, encoded by Q59YT1 or Q5A6P6.

Citrate cycle (TCA cycle)
- acetate + succinyl-CoA ⇌ succinate + acetyl-CoA in the mitochondrion. succinyl-CoA:acetate CoA transferase (EC 3.1.2.1), encoded by P83773. PMID 19298859.

Biomass and maintenance functions
- H2O + ATP → H+ + phosphate + ADP in the cytosol. non-growth associated maintenance reaction, no gene assigned.

Glyoxylate and dicarboxylate metabolism
- ATP + Oxalate + CoA ⇌ diphosphate + AMP + Oxalyl-CoA in the compartment p. oxalate:CoA ligase (AMP-forming) (EC 6.-.-.-), encoded by A0A1D8PJI7. added after new annotation (PR #142)
- 3-oxalomalate(3-) ⇌ oxaloacetate + glyoxylate in the cytosol. 3-oxalomalate glyoxylate-lyase (oxaloacetate-forming) (EC 4.1.3.13), no gene assigned. added after the Biolog update (PR #149); rhea:22032;3-oxalomalate(3-)_C Source

Aromatic Compounds Degradation, Toluene Pathway
- 3-methylbenzyl alcohol + NAD ⇌ H+ + 3-methylbenzaldehyde + NADH in the cytosol. Putative aryl-alcohol dehydrogenase AAD3 (EC 1.1.1.-), encoded by A0A1D8PD78 or A0A1D8PDE2 or A0A1D8PD78 or Q59QH2 or A0A1D8PD74 or Q5A923. added after new annotation (PR #142)
- 4-methylbenzyl alcohol + NAD ⇌ H+ + 4-methylbenzaldehyde + NADH in the cytosol. Putative aryl-alcohol dehydrogenase AAD3 (EC 1.1.1.-), encoded by A0A1D8PD78 or A0A1D8PDE2 or A0A1D8PD78 or Q59QH2 or A0A1D8PD74 or Q5A923. added after new annotation (PR #142)

Aromatic Compound degradation
- benzyl alcohol + NAD ⇌ benzaldehyde + H+ + NADH in the cytosol. Benzyl alcohol:NAD+ oxidoreductase (EC 1.1.1.-), encoded by A0A1D8PD78 or A0A1D8PDE2 or A0A1D8PD78 or Q59QH2 or A0A1D8PD74 or Q5A923. added after new annotation (PR #142)

Benzoate degradation
- 4-hydroxy-4-methyl-2-oxoglutarate ⇌ 2 pyruvate in the cytosol. 4-hydroxy-4-methyl-2-oxoglutarate pyruvate-lyase (pyruvate-forming) (EC 4.1.3.17, 4.1.1.3), encoded by Q5AP69. added after new annotation (PR #142)

Metabolism of other amino acids: Glutathione metabolism
- glutathione → L-cysteinylglycine + 5-oxo-L-proline in the cytosol. Glutathione-specific gamma-glutamylcyclotransferase (Gamma-GCG) (EC 4.3.2.-), encoded by A0A1D8PL00. added after new annotation (PR #142)

Cofactor biosynthesis: Regeneration
- 2 Ferricytochrome b5 + NADH ⇌ H+ + NAD + 2 Ferrocytochrome b5 in the mitochondrion. NADH-cytochrome b5 reductase 1 (EC 1.6.2.2) (Microsomal cytochrome b reductase) (P35), encoded by Q59P03 or Q59M70 or A0A1D8PTX6. added after new annotation (PR #142)

Atrazine degradation
- urea ⇌ H2O + Cyanamide in the cytosol. urea hydro-lyase (cyanamide-forming) (EC 4.2.1.69), encoded by Q5ALX7 or Q5ALX7. added after new annotation (PR #142)

pyridoxal 5'-phosphate biosynthesis II
- L-glutamine + glyceraldehyde 3-phosphate + aldehydo-D-ribose 5-phosphate ⇌ 3 H2O + H+ + L-glutamate + phosphate + pyridoxal 5'-phosphate in the cytosol. D-ribose 5-phosphate,D-glyceraldehyde 3-phosphate pyridoxal 5-phosphate-lyase (glutamine-hydrolyzing) (EC 4.3.3.6, 3.5.1.2), encoded by A0A1D8PCS7 or A0A1D8PCS7. added after new annotation (PR #142) | MetaNetX ID curated (PR #220)

Aminobenzoate degradation
- H2O + 4-nitrophenyl phosphate ⇌ H+ + phosphate + 4-nitrophenol in the cytosol. 4-nitrophenyl phosphate phosphohydrolase (EC 3.1.3.41), encoded by Q59SK0 or A0A1D8PIG2 or Q59WC5. added after new annotation (PR #142)

Styrene degradation
- ammonium + Acrylic acid ⇌ H2O + Acrylamide in the cytosol. Probable amidase (EC 3.5.1.4), encoded by A0A1D8PR62 or Q5AGY1 or A0A1D8PPY3. added after new annotation (PR #142)

2-O-alpha-mannosyl-D-glycerate degradation
- H2O + 2-O-(6-phospho-alpha-D-mannosyl)-D-glycerate → D-Glycerate + D-mannose 6-phosphate in the vacuole. 2-O-(6-phospho-alpha-D-mannosyl)-D-glycerate 6-phosphomannohydrolase (EC 3.2.1.24), encoded by Q5AF38. added after new annotation (PR #142) | KEGG ID curated (PR #220)

N6-L-threonylcarbamoyladenosine37-modified tRNA biosynthesis
- L-threonine + bicarbonate + ATP → H2O + diphosphate + L-Threonylcarbamoyladenylate in the cytosol. ATP:L-threonyl,bicarbonate adenylyltransferase (EC 2.7.7.87), encoded by A0A1D8PQL4. added after new annotation (PR #142)

Amino acid metabolism: Cysteine and Methionine metabolism
- hydrogen sulfide + O-acetyl-L-serine ⇌ L-cysteine + acetate in the mitochondrion. O3-acetyl-L-serine:hydrogen-sulfide 2-amino-2-carboxyethyltransferase; O3-acetyl-L-serine acetate-lyase (adding hydrogen sulfide) (EC 2.5.1.47), encoded by A0A1D8PQ13. added after new annotation (PR #142)

Various types of N-glycan biosynthesis
- H2O + G00011 ⇌ D-mannose + G10694 in the er. alpha 1,2-mannosyloligosaccharide alpha-D-mannohydrolase (EC 3.2.1.113, 3.2.1.-), encoded by A0A1D8PD38. added after new annotation (PR #142)

8-oxo-(d)GTP detoxification I
- H2O + 8-oxo-dGTP → H+ + diphosphate + 8-oxo-dGMP in the compartment p. 8-oxo-dGTP diphosphohydrolase (EC 3.6.1.55), encoded by A0A1D8PU14. added after new annotation (PR #142) | model.S(608,3642) curated (PR #222) | rxnDirection curated (PR #227)

Aminosugar metabolism
- ATP + D-Glucosamine → alpha-D-glucosamine 6-phosphate + H+ + ADP in the cytosol. ATP:D-glucosamine 6-phosphotransferase (EC 2.7.1.1), encoded by Q59TZ8. added after new annotation (PR #142)

Urea cycle and metabolism of amino groups
- H2O + 4-aminobutanal + NADP(+) ⇌ gamma-aminobutyrate + 2 H+ + NADPH in the cytosol. 4-Aminobutyraldehyde:NAD+ oxidoreductase (EC 1.2.1.3), encoded by Q5AH20 or A0A1D8PC76. added after new annotation (PR #142)

Lysine degradation
- H2O + 4-Trimethylammoniobutanal + NAD ⇌ 4-Trimethylammoniobutanoate + 2 H+ + NADH in the cytosol. 4-Trimethylammoniobutanal:NAD+ 1-oxidoreductase; 4-Trimethylammoniobutanal:NAD+ oxidoreductase (EC 1.2.1.3), encoded by Q5AH20 or A0A1D8PC76. added after new annotation (PR #142) | model.S(601,3658) curated (PR #222)

Valine, leucine and isoleucine degradation
- H2O + NAD + (S)-Methylmalonate semialdehyde ⇌ Methylmalonate + 2 H+ + NADH in the cytosol. (S)-Methylmalonate semialdehyde:NAD+ oxidoreductase (EC 1.2.1.3), encoded by Q5AH20 or A0A1D8PC76. added after new annotation (PR #142)
- H2O + 3-hydroxyisobutyryl-CoA ⇌ H+ + CoA + 3-hydroxyisobutyrate in the mitochondrion. (S)-3-hydroxyisobutyryl-CoA hydrolase (EC 3.1.2.4), encoded by Q5AI24. New rxns from databases curation (PR #304)

Bile acid synthesis
- H2O + 3alpha,7alpha-Dihydroxy-5beta-cholestan-26-al + NAD ⇌ 3alpha,7alpha-Dihydroxy-5beta-cholestanate + 2 H+ + NADH in the cytosol. 3alpha,7alpha-Dihydroxy-5beta-cholestan-26-al:NAD+ oxidoreductase (EC 1.2.1.3), encoded by Q5AH20 or A0A1D8PC76. added after new annotation (PR #142)

Limonene and pinene degradation
- H2O + Perillyl aldehyde + NAD ⇌ 2 H+ + Perillic acid + NADH in the cytosol. Aldehyde:NAD+ oxidoreductase (EC 1.2.1.3), encoded by Q5AH20 or A0A1D8PC76. added after new annotation (PR #142) | model.S(601,3667) curated (PR #222)

Insect hormone biosynthesis
- H2O + 2-trans,6-trans-Farnesal + NAD ⇌ 2 H+ + NADH + Farnesoic acid in the cytosol. farnesal:NAD+ oxidoreductase (EC 1.2.1.3), encoded by Q5AH20 or A0A1D8PC76. added after new annotation (PR #142) | model.S(601,3668) curated (PR #222)

Glyoxylate Metabolism
- glycolate + NAD ⇌ H+ + glyoxylate + NADH in the cytosol. Glycolate:NAD+ oxidoreductase (EC 1.1.1.26), encoded by A0A1D8PI81 or Q59P08 or Q5ALV4 or Q59SC0 or A0A1D8PCW3. added after new annotation (PR #142)

UREA CYCLE
- 2-oxobutanoate + L-glutamate ⇌ 2-oxoglutarate + 2-aminobutanoate in the cytosol. 2-aminobutanoate:2-oxoglutarate aminotransferase (EC 2.6.1.42), no gene assigned. added after the Biolog update (PR #149); 2-aminobutanoate_N Source

Amino acids and related molecules
- H+ + ADP + N(omega)-phospho-L-arginine ⇌ ATP + L-arginine in the cytosol. ATP:L-arginine Nomega-phosphotransferase (EC 2.7.3.3), no gene assigned. added after the Biolog update (PR #149); rhea:22940;N(omega)-phospho-L-arginine_P Source
- H2O + O-phosphonatooxy-D-serine(2-) ⇌ D-Serine + phosphate in the cytosol. D-O-Phosphoserine phosphohydrolase (EC 3.1.3.3), no gene assigned. added after the Biolog update (PR #149); rhea:24873;O-phosphonatooxy-D-serine(2-)_P Source

Propanoate metabolism
- acetoacetate + ATP + CoA → diphosphate + AMP + acetoacetyl-CoA in the cytosol. Acetoacetate:CoA ligase (AMP-forming) (EC 6.2.1.16), no gene assigned. added after the Biolog update (PR #149); rhea:16117;acetoacetate_C Source

Methionine and cysteine metabolism
- N(alpha)-acetyl-L-methionine + H2O ⇌ L-methionine + acetate in the cytosol. N-Acyl-Aliphatic-L-Amino Acid Amidohydrolase (EC 3.5.1.14), no gene assigned. added after the Biolog update (PR #149); N(alpha)-acetyl-L-methionine_S Source

Inorganic Ion Transport and Metabolism
- oxygen + FMNH2 + 2-hydroxyethane-1-sulfonate → H2O + glycolaldehyde + sulphite + 2 H+ + FMN in the cytosol. FMNH2-dependent alkanesulfonate monooxygenase (EC 1.14.14.5), no gene assigned. added after the Biolog update (PR #149); rhea:29715;2-hydroxyethane-1-sulfonate_S Source | model.S(601,3793) curated (PR #222)
- oxygen + 4 H+ + 4 iron(2+) → 2 H2O + 4 Fe(3+) in the cytosol. Fe(II):oxygen oxidoreductase (EC 1.16.3.1), encoded by Q59PA3.

2PG transport
- H+ [extracellular space] + 2-phospho-D-glyceric acid [extracellular space] ⇌ H+ [cytosol] + 2-phospho-D-glyceric acid [cytosol]. D-Glycerate 2-phosphate transport in/out via proton symport, no gene assigned. added after the Biolog update (PR #149); seed:rxn05474;2-phospho-D-glyceric acid_P Source

3PG transport
- H+ [extracellular space] + 3-phosphonato-D-glycerate(3-) [extracellular space] ⇌ H+ [cytosol] + 3-phosphonato-D-glycerate(3-) [cytosol]. 3-Phospho-D-glycerate transport in/out via proton symport, no gene assigned. added after the Biolog update (PR #149); seed:rxn05479;3-phosphonato-D-glycerate(3-)_P Source

Bisphenol degradation
- Hydroquinone + H+ + acetate → H2O + 4-hydroxyphenyl acetate in the cytosol. Carboxylic ester hydrolases (EC 3.1.1.-, 3.1.1.2), no gene assigned. metabolites observed in metabolomics data (PR #156)

L-glutamate degradation V (via hydroxyglutarate)
- 2-hydroxyglutarate + NAD ⇌ 2-oxoglutarate + H+ + NADH in the cytosol. phosphoglycerate dehydrogenase (EC 1.1.1.95), encoded by Q5A3K7 or Q5A3K7. metabolites observed in metabolomics data (PR #156)

beta-Alanine metabolism
- 2-oxoglutarate + beta-alanine ⇌ L-glutamate + 3-oxopropanoate in the cytosol. beta-alanine:2-oxoglutarate aminotransferase (EC 2.6.1.19, 2.6.1.55), no gene assigned. metabolites observed in metabolomics data (PR #156)
- 3-oxopropanoate + CoA + NADP(+) → CO2 + acetyl-CoA + NADPH in the cytosol. 3-Oxopropanoate:NADP+ oxidoreductase (decarboxylating, CoA-acetylating) (EC 1.2.1.-, 1.2.1.18), no gene assigned. metabolites observed in metabolomics data (PR #156)

Inositol Metabolism
- 3-oxopropanoate + CoA + NAD → CO2 + acetyl-CoA + NADH in the cytosol. 3-Oxopropanoate:NAD+ oxidoreductase (decarboxylating, CoA-acetylating) (EC 1.2.1.-, 1.2.1.18, 1.2.1.27), no gene assigned. metabolites observed in metabolomics data (PR #156)

Amino acid metabolism: Valine, Leucine and Isoleucine biosynthesis
- NAD + (2R,3S)-3-methylmalate → CO2 + 2-oxobutanoate + NADH in the cytosol. (2R,3S)-3-methylmalate:NAD+ oxidoreductase (EC 1.1.1.-, 1.1.1.85), no gene assigned. metabolites observed in metabolomics data (PR #156)

Fatty acid activation
- (9Z,12Z)-octadecadienoate + ATP + CoA → diphosphate + AMP + trans-2,cis-9-octadecadienoyl-CoA in the cytosol. long-chain-fatty-acid---CoA ligase (EC 6.2.1.3), encoded by A0A1D8PU56 or A0A1D8PU56 or A0A1D8PU56 or A0A1D8PKD9 or A0A1D8PRJ9 or A0A1D8PJI7 or A0A1D8PHL1. metabolites observed in metabolomics data (PR #156)

Transport, Golgi
- UDP [cytosol] ⇌ UDP [Golgi apparatus]. UDP transport, no gene assigned. added after Gapfilling (PR #185); unknown transporter
- UDP [cytosol] ⇌ UDP [nucleus]. UDP transport, no gene assigned. added after Gapfilling (PR #185); unknown transporter

Sulfur metabolism
- H2O + trithionate ⇌ sulphate + thiosulfate in the cytosol. trithionate thiosulfohydrolase (EC 3.12.1.1), no gene assigned. Sulfur volatiles curation (PR #296)

polyphosphate metabolism
- H2O [cytosol] + 2 ATP [cytosol] → polyphosphate [vacuole] + H+ [cytosol] + 2 ADP [cytosol]. polyphosphate polymerase, c (EC 2.7.4.1), encoded by Q59PH5. Volatile esters and polyphosphate curation (PR #337)

pyrimidine ribonucleosides salvage III
- H2O + cytidine → cytosine + D-ribose in the cytosol. cytidine nucleosidase (EC 3.2.2.3), encoded by A0A1D8PI06. New rxns from databases curation (PR #304)

D-arabinose degradation II
- D-ribulose + ATP ⇌ H+ + ADP + D-ribulose 5-phosphate in the cytosol. D-ribulokinase (EC 2.7.1.47), encoded by Q5AF71. New rxns from databases curation (PR #304)

superpathway of allantoin degradation in yeast
- ureidoglycolic acid → urea + glyoxylate in the cytosol. ureidoglycolate hydrolase (EC 4.3.2.3), encoded by Q59P95. New rxns from databases curation (PR #304)

Glycolysis / gluconeogenesis
- pyruvate + CoA + NAD → CO2 + acetyl-CoA + NADH in the mitochondrion. pyruvate dehydrogenase (EC 1.2.4.1, 1.8.1.4, 2.3.1.12), encoded by Q5A0Z9 and Q59RQ6 and Q5A5V6. PMID 8433986.

Modeling: ATP maintenance
- H2O + ATP → H+ + phosphate + ADP in the cytosol. ATP phosphohydrolase (EC 5.6.2.4), encoded by A0A1D8PE13 or A0A1D8PG31 or A0A1D8PHW4 or A0A1D8PJG4 or A0A1D8PS48 or A0A1D8PT99 or A0A1D8PT99 or Q59KI4 or Q59RQ0 or Q59U81 or Q59W52 or Q5A1A0 or Q5A5R4 or Q5ADL0 or Q5ANB2.

Amino Acid Metabolism
- ATP + N-acetyl-L-glutamate → ADP + N-acetyl-L-glutamyl 5-phosphate in the cytosol. ATP:N-acetyl-L-glutamate 5-phosphotransferase (EC 2.7.2.8), encoded by A0A1D8PEI6.

Cofactor biosynthesis: Thiamine (B1)
- ATP + 4-amino-2-methyl-5-(phosphooxymethyl)pyrimidine → ADP + 4-amino-2-methyl-5-diphosphomethylpyrimidine in the cytosol. ATP:4-amino-2-methyl-5-phosphomethylpyrimidine phosphotransferase (EC 2.7.4.7), encoded by A0A1D8PH02.

Purine catabolism
- H2O + oxygen + urate → hydrogen peroxide + trans-4-hydroxy-L-proline in the cytosol. urate:oxygen oxidoreductase (EC 1.7.3.3), encoded by Q5ACV3.

Amino acid metabolism: Proline and Arginine metabolism
- N-acetyl-L-glutamate 5-semialdehyde + phosphate + NADP(+) → H+ + NADPH + N-acetyl-L-glutamyl 5-phosphate in the cytosol. N-acetyl-L-glutamate-5-semialdehyde:NADP+ 5-oxidoreductase (phosphrylating) (EC 1.2.1.38), encoded by A0A1D8PEI6.

Phenylalanine, tyrosine and tryptophan biosynthesis
- chorismate + L-glutamine → pyruvate + anthranilate + H+ + L-glutamate in the cytosol. chorismate pyruvate-lyase (amino-accepting) (EC 4.1.3.27), encoded by A0A1D8PFC8.
- H+ + 1-(2-carboxyphenylamino)-1-deoxy-D-ribulose 5-phosphate → H2O + CO2 + (1S,2R)-1-C-(indol-3-yl)glycerol 3-phosphate in the cytosol. 1-(2-carboxyphenylamino)-1-deoxy-D-ribulose-5-phosphate carboxy-lyase(cyclizing) (EC 4.1.1.48), encoded by A0A1D8PFC8.

D-Alanine metabolism
- H2O + oxygen + D-alanine → pyruvate + hydrogen peroxide + ammonium in the cytosol. D-alanine:oxygen oxidoreductase (deaminating) (EC 1.4.3.19), encoded by A0A1D8PD33 or A0A1D8PLT7 or A0A1D8PMX7.

Carbohydrates and related molecules
- H2O + formamide → formate + ammonium in the cytosol. formamide amidohydrolase (EC 3.5.1.49), encoded by Q5AJF2.

Alternate Carbon and Nitrogen source, Nucleotide Metabolism
- H2O + trans-4-hydroxy-L-proline → H+ + 5-hydroxy-2-oxo-4-ureido-2,5-dihydro-1H-imidazole-5-carboxylate in the cytosol. 5-hydroxyisourate amidohydrolase (EC 3.5.2.17), encoded by Q59Y16.

Membrane bioenergetics
- H2O + farnesyl diphosphate + heme b → diphosphate + Fe(II)-heme o in the cytosol. (2E,6E)-farnesyl-diphosphate:protoheme IX farnesyltranstransferase (EC 2.5.1.141), encoded by A0A1D8PNE8.